DL (cumbof/muODE): glyoxylate assimilation
Organism: an organism or community that the file does not name
3 reactions and 2 genes.

1. Acetyl-CoA carbon-dioxide ligase, EC 2.1.3.15
   Acetyl-CoA + carboxybiotin -> Malonyl-CoA + BIOT  (cytosol)
   Genes: CP102280_1_2308

2. biotin-carboxyl-carrier-protein:carbon-dioxide ligase (ADP-forming), EC 6.3.4.14
   ATP + H2CO3 + Holo-[carboxylase] -> Phosphate + H+ + ADP + Carboxybiotin-carboxyl-carrier protein  (cytosol)
   Genes: CP102280_1_2309

3. Acetyl-CoA:carbon-dioxide ligase (ADP-forming), EC 2.1.3.15
   Acetyl-CoA + Carboxybiotin-carboxyl-carrier protein -> Malonyl-CoA + Holo-[carboxylase]  (cytosol)
   Genes: CP102280_1_2308

Genes: CP102280_1_2308, CP102280_1_2309